D-Glutamine and D-glutamate metabolism in Gardnerella vaginalis 41V
Subsystem of 907262.3 (emmamglass/Gardnerella_Pangenome), a genome-scale metabolic model of Gardnerella vaginalis 41V. It holds 3 reactions and 5 genes.
The model file names no subsystems; reactions are grouped by the subsystem or pathway that their identifiers have in BiGG, VMH, KEGG or MetaCyc, so a group may be only a fragment of its pathway.
Identifiers like gvg:HMPREF0421_20475 are KEGG genes, often of other species, which seem to stand in for this genome's matching genes.

1. UDP-N-acetylmuramate:L-alanine ligase (ADP-forming), EC 6.3.2.8
   UDP-MurNAc + ATP + L-Alanine => ADP + Phosphate + H+ + UDP-N-acetylmuramoyl-L-alanine  (cytosol)
   Genes: gvg:HMPREF0421_20475 or ndk:I601_2734

2. UDP-N-acetylmuramoyl-L-alanine:D-glutamate ligase(ADP-forming), EC 6.3.2.9
   UDP-N-acetylmuramoyl-L-alanine + D-Glutamate + ATP => UDP-N-acetylmuramoyl-L-alanyl-D-glutamate + ADP + Phosphate + H+  (cytosol)
   Genes: gvg:HMPREF0421_20472 or bsca:BBSC_1826

3. Glutamate Racemase, EC 5.1.1.3
   L-Glutamate <=> D-Glutamate  (cytosol)
   Genes: gvg:HMPREF0421_20490